blankName (QuantitativeBiology/ai-hackathon-humangem): Cholesterol biosynthesis 1 (Bloch pathway)
Organism: Homo sapiens
27 reactions and 19 genes.

reaction | equation | compartment | EC | gene rule | PMID
MAR01440: (R)-Mevalonate:NADP+ oxidoreductase (CoA acylating) | 2 H+ + HMG-CoA + 2 NADPH => (R)-mevalonate + CoA + 2 NADP+ | cytosol | 1.1.1.34 | HMGCR | 10698924, 11108725, 12454262, 3745272, 3883347
MAR01445: ATP:(R)-mevalonate 5-phosphotransferase | (R)-mevalonate + ATP => (R)-5-phosphomevalonate + ADP + H+ | cytosol | 2.7.1.36 | MVK | 1377680, 14730012, 11108725, 11111075, 12121718, 14730012, 17180682, 7904598
MAR01448: ATP:(R)-5-phosphomevalonate phosphotransferase | (R)-5-diphosphomevalonate + ADP <=> (R)-5-phosphomevalonate + ATP | cytosol | 2.7.4.2 | PMVK | 16519518, 14729858, 10191291, 11108725, 12121718, 14729858, 17180682, 8663599
MAR01454: isopentenyl-diphosphate Delta3-Delta2-isomerase | isopentenyl-pPP => dimethylallyl-PP | cytosol | 5.3.3.2 | IDI1 or IDI2 | 8806705, 11108725, 12121718, 17180682, 8806705
MAR01465: farnesyl-diphosphate:farnesyl-diphosphate farnesyltransferase | 2 farnesyl-PP => PPi + presqualene-PP | cytosol | 2.5.1.21 | FDFT1 | 10896663, 11108725, 1527001, 17180682, 7864626, 8509416
MAR01467: presqualene-diphosphate diphosphate-lyase (reducing, squalene-forming) | H+ + NADPH + presqualene-PP => NADP+ + PPi + squalene | cytosol | 2.5.1.21 | FDFT1 | 10896663, 10449533, 1527001, 7864626, 8509416
MAR01470: squalene,NADPH-hemoprotein:oxygen oxidoreductase (2,3-epoxidizing) | H+ + NADPH + O2 + squalene => H2O + NADP+ + squalene 2,3-oxide | cytosol | 1.14.13.132 | SQLE | 10666321, 10484604, 10666321, 11108725, 7946524, 8993542
MAR01473: (S)-2,3-Epoxysqualene mutase (cyclizing, lanosterol-forming) | squalene 2,3-oxide => lanosterol | cytosol | 5.4.99.7 | LSS | 8593458, 5918048, 10484604, 11108725, 7639730, 7946524, 8993542
MAR01477 | H+ + lanosterol + NADPH + O2 => 4,4-dimethyl-14alpha-hydroxymethyl-5alpha-cholesta-8,24-dien-3beta-ol + H2O + NADP+ | cytosol | 1.14.13.70 | CYP51A1 | -
MAR01478 | 4,4-dimethyl-14alpha-hydroxymethyl-5alpha-cholesta-8,24-dien-3beta-ol + H+ + NADPH + O2 => 4,4-dimethyl-14alpha-formyl-5alpha-cholesta-8,24-dien-3beta-ol + 2 H2O + NADP+ | cytosol | 1.14.13.70 | CYP51A1 | -
MAR01479: lanosterol,[reduced NADPH---hemoprotein reductase]:oxygen oxidoreductase (14-methyl cleaving) | 4,4-dimethyl-14alpha-formyl-5alpha-cholesta-8,24-dien-3beta-ol + NADPH + O2 => 4,4-dimethyl-5alpha-cholesta-8,14,24-trien-3beta-ol + formate + H2O + NADP+ | cytosol | 1.14.13.70 | CYP51A1 | 11111101
MAR01484: 4,4-dimethyl-5a-cholesta-8,24-dien-3b-ol:NADP+ D14-oxidoreductase | 4,4-dimethyl-5alpha-cholesta-8,14,24-trien-3beta-ol + H+ + NADPH => 14-demethyllanosterol + NADP+ | cytosol | 1.3.1.70 | LBR or TM7SF2 | 16784888, 11969204, 7946524
MAR01490: 14-demethyllanosterol,ferrocytochrome-b5:oxygen oxidoreductase (hydroxylating) | 14-demethyllanosterol + H+ + NADPH + O2 => 4alpha-hydroxymethyl-4beta-methyl-5alpha-cholesta-8,24-dien-3beta-ol + H2O + NADP+ | cytosol | 1.14.13.72 | MSMO1 or FAXDC2 | -
MAR01493 | 4alpha-hydroxymethyl-4beta-methyl-5alpha-cholesta-8,24-dien-3beta-ol + H+ + NADPH + O2 => 4alpha-formyl-4beta-methyl-5alpha-cholesta-8,24-dien-3beta-ol + 2 H2O + NADP+ | cytosol | 1.14.13.72 | MSMO1 or FAXDC2 | -
MAR01494 | 4alpha-formyl-4beta-methyl-5alpha-cholesta-8,24-dien-3beta-ol + H+ + NADPH + O2 => 4alpha-carboxy-4beta-methyl-5alpha-cholesta-8,24-dien-3beta-ol + H2O + NADP+ | cytosol | 1.14.13.72 | MSMO1 or FAXDC2 | -
MAR01495 | 4alpha-carboxy-4beta-methyl-5alpha-cholesta-8,24-dien-3beta-ol + NADP+ => 3-keto-4-methylzymosterol + CO2 + H+ + NADPH | cytosol | 1.1.1.170 | NSDHL | 10369263, 11969204, 12837764, 14506130, 7946524
MAR01500: 4alpha-methylzymosterol:NADP+ 3-oxidoreductase | 3-keto-4-methylzymosterol + 3 H+ + NADP+ <=> 4alpha-methylzymosterol + NADPH | cytosol | 1.1.1.270 | HSD17B7 | 11969204, 10544267, 12732193, 12829805
MAR01502 | 4alpha-methylzymosterol + H+ + NADPH + O2 => 4alpha-hydroxymethyl-5alpha-cholesta-8,24-dien-3beta-ol + H2O + NADP+ | cytosol | 1.14.13.72 | MSMO1 or FAXDC2 | -
MAR01503 | 4alpha-hydroxymethyl-5alpha-cholesta-8,24-dien-3beta-ol + H+ + NADPH + O2 => 4alpha-formyl-5alpha-cholesta-8,24-dien-3beta-ol + 2 H2O + NADP+ | cytosol | 1.14.13.72 | MSMO1 or FAXDC2 | -
MAR01504 | 4alpha-formyl-5alpha-cholesta-8,24-dien-3beta-ol + H+ + NADPH + O2 => 4alpha-carboxy-5alpha-cholesta-8,24-dien-3beta-ol + H2O + NADP+ | cytosol | 1.14.13.72 | MSMO1 or FAXDC2 | -
MAR01505 | 4alpha-carboxy-5alpha-cholesta-8,24-dien-3beta-ol + NADP+ => 5alpha-cholesta-8,24-dien-3-one + CO2 + H+ + NADPH | cytosol | 1.1.1.170 | NSDHL | 14506130
MAR01509 | 5alpha-cholesta-8,24-dien-3-one + H+ + NADPH => NADP+ + zymosterol | cytosol | 1.1.1.270 | HSD17B7 | 11969204
MAR01512: delta8,24-Cholestadien-3beta-ol delta7-delta8-isomerase | zymosterol => 5alpha-cholesta-7,24-dien-3beta-ol | cytosol | 5.3.3.5 | EBP | 10391218, 10391219, 12133002, 2422166, 7946524
MAR01516 | 5alpha-cholesta-7,24-dien-3beta-ol + H+ + NADPH + O2 => 7-dehydrodesmosterol + 2 H2O + NADP+ | cytosol | 1.14.21.6 | SC5D | 12189593, 12812989, 11969204
MAR01519 | 7-dehydrodesmosterol + H+ + NADPH => desmosterol + NADP+ | cytosol | 1.3.1.21 | DHCR7 | 9465114, 15670717, 9465114, 11111101
MAR01526: cholesterol:NADP+ Delta24-oxidoreductase | desmosterol + H+ + NADPH => cholesterol + NADP+ | cytosol | 1.3.1.72 | DHCR24 | 11519011, 15670717, 7946524, 9465114
MAR01496 | 4alpha-carboxy-4beta-methyl-5alpha-cholesta-8,24-dien-3beta-ol + NAD+ => 3-keto-4-methylzymosterol + CO2 + H+ + NADH | cytosol | 1.1.1.170 | NSDHL | 14506130, 10369263, 11969204, 12837764, 14506130, 7946524